One subsystem of SRR9274816.asm1 (Gibbons-Lab/2021_microbiome_course_data), a genome-scale metabolic model of an organism or community that the file does not name: 3 reactions and 2 genes.
The model file names no subsystems; reactions are grouped by the subsystem or pathway that their identifiers have in BiGG, VMH, KEGG or MetaCyc, so a group may be only a fragment of its pathway.

reaction | equation | compartment | EC | gene rule | PMID
Galactose-6-phosphate isomerase | D-Galactose 6-phosphate ⇌ D-Tagatose 6-phosphate | cytosol | - | - | -
Galactose 1 phosphate uridylyltransferase | Alpha-D-Galactose 1-phosphate + H+ + UTP ⇌ Diphosphate + UDPgalactose | cytosol | 2.7.7.10, 2.7.7.64 | k141_9_29 | -
Raffinose galactohydrolase | H2O + Raffinose → D-Galactose + Sucrose | cytosol | 3.2.1.22 | k141_8_8 | -

Subsystem: Galactose metabolism